Citric Acid Cycle in Marichromatium purpuratum 984
Subsystem of KBase model GCF_000224005.2, a genome-scale metabolic model of Marichromatium purpuratum 984. It holds 3 reactions and 8 genes.
The model file names no subsystems; reactions are grouped by the subsystem or pathway that their identifiers have in BiGG, VMH, KEGG or MetaCyc, so a group may be only a fragment of its pathway.

- Fumarate + 2-Demethylmenaquinol 8 <-> Succinate + 2-Demethylmenaquinone 8 in the cytosol. fumarate reductase (EC 1.3.99.1), encoded by (MARPU_RS00750 and MARPU_RS02450) or (MARPU_RS00755 and MARPU_RS02440 and MARPU_RS02445) or (MARPU_RS00750 and MARPU_RS02450 and MARPU_RS00745 and MARPU_RS02455).
- Fumarate + Menaquinol 8 <-> Succinate + Menaquinone 8 in the cytosol. fumarate reductase (EC 1.3.99.1), encoded by (MARPU_RS00750 and MARPU_RS02450) or (MARPU_RS00755 and MARPU_RS02440 and MARPU_RS02445) or (MARPU_RS00750 and MARPU_RS02450 and MARPU_RS00745 and MARPU_RS02455).
- L-Malate + Menaquinone 8 -> Oxaloacetate + Menaquinol 8 in the cytosol. Malate dehydrogenase (menaquinone 8 as acceptor) (EC 1.1.99.16), encoded by MARPU_RS00105.

Genes: MARPU_RS00750, MARPU_RS02450, MARPU_RS00755, MARPU_RS02440, MARPU_RS02445, MARPU_RS00745, MARPU_RS02455, MARPU_RS00105